One subsystem of AGORA2 Streptococcus pneumoniae GA47210, a genome-scale metabolic model of Streptococcus pneumoniae GA47210, version 2.01: 15 reactions and 18 genes.

- Acetaldehyde + CoA + NAD+ <-> Acetyl-CoA + H+ + NADH in the cytosol. acetaldehyde dehydrogenase (acetylating) (EC 1.2.1.10), encoded by CN24_RS12755.
- Acetyl-CoA + Carboxybiotin-carboxyl-carrier protein -> Holocarboxylase (biotin covalent bound to Lys residue of apoC) + Malonyl-CoA in the cytosol. Acetyl-CoA:carbon-dioxide ligase (ADP-forming) (EC 6.4.1.2), encoded by CN24_RS05115 and CN24_RS05120.
- Acetyl-CoA + phosphate <-> Acetyl phosphate + CoA in the cytosol. phosphotransacetylase (EC 2.3.1.8), encoded by CN24_RS08300.
- Acetate + ATP <-> Acetyl phosphate + ADP in the cytosol. acetate kinase (EC 2.7.2.1), encoded by CN24_RS12840.
- D-Glyceraldehyde + H+ + NADH <-> Glycerol + NAD+ in the cytosol. alcohol dehydrogenase (glycerol) (EC 1.1.1.1), encoded by CN24_RS11755 or CN24_RS04560 or CN24_RS12755.
- H2O + (S)-lactaldehyde + NAD+ -> 2 H+ + L-lactate + NADH in the cytosol. Lactaldehyde Dehydrogenase (EC 1.2.1.22), encoded by CN24_RS13560.
- 2 Ferricytochrome c + L-lactate -> 2 Ferrocytochrome C + 2 H+ + Pyruvate in the cytosol. L-Lactate dehydrogenase, irreversible, encoded by CN24_RS08915.
- CoA + Pyruvate -> Acetyl-CoA + Formate in the cytosol. pyruvate formate lyase (EC 2.3.1.54), encoded by (CN24_RS05275 or CN24_RS04400) or (CN24_RS12435 or CN24_RS04370).
- H+ + O2 + phosphate + Pyruvate -> Acetyl phosphate + CO2 + Hydrogen peroxide in the cytosol. pyruvate oxidase (EC 1.2.3.3), encoded by CN24_RS06455.
- L-lactate + Ubiquinone-8 -> Pyruvate + Ubiquinol-8 in the cytosol. L-Lactate dehydrogenase (ubiquinone) (EC 1.1.2.3), encoded by CN24_RS08915.
- L-lactate + Menaquinone 8 -> Menaquinol 8 + Pyruvate in the cytosol. L-Lactate dehydrogenase (menaquinone) (EC 1.1.2.3), encoded by CN24_RS08915.
- H+ + Oxaloacetate + phosphate <-> CO2 + H2O + Phosphoenolpyruvate in the cytosol. phosphoenolpyruvate carboxylase, reversible (EC 4.1.1.31), encoded by CN24_RS08465.
- glycerone + Phosphoenolpyruvate -> Dihydroxyacetone phosphate + Pyruvate in the cytosol. Dihydroxyacetone phosphotransferase (EC 2.7.1.121), encoded by CN24_RS07795 or CN24_RS07795.
- H2O + (R)-S-lactoylglutathionate(1-) -> Reduced glutathione + H+ + D-lactate in the cytosol. Hydroxyacylglutathione Hydrolase (EC 3.1.2.6), encoded by CN24_RS10835.
- Reduced glutathione + methylglyoxal -> (R)-S-lactoylglutathionate(1-) in the cytosol. Lactoylglutathione Lyase (EC 4.4.1.5), encoded by CN24_RS07590.

Subsystem: Pyruvate metabolism